One subsystem of Lactobacillus plantarum strain Nizo2802 (Tjmoutinho/Lactobacillus), a genome-scale metabolic model of Lactiplantibacillus plantarum: 6 reactions and 4 genes.
The model file names no subsystems; reactions are grouped by the subsystem or pathway that their identifiers have in BiGG, VMH, KEGG or MetaCyc, so a group may be only a fragment of its pathway.

1. chenodeoxycholoyltaurine amidohydrolase, EC 3.5.1.24, 3.5.1.74
   H2O + Taurochenodeoxycholate <=> Taurine + Chenodiol  (cytosol)
   Genes: 1590_._214_._peg_._1407

2. Taurocholate amidohydrolase, EC 3.5.1.24
   H2O + Taurocholate <=> Taurine + Cholate  (cytosol)
   Genes: 1590_._214_._peg_._1407

3. Glycocholate amidohydrolase, EC 3.5.1.24
   H2O + Glycocholate <=> Glycine + Cholate  (cytosol)
   Genes: 1590_._214_._peg_._1407

4. Glycochenodeoxycholate amidohydrolase, EC 3.5.1.24
   H2O + Glycochenodeoxycholate <=> Glycine + Chenodiol  (cytosol)
   Genes: 1590_._214_._peg_._1407

5. 3alpha,7alpha,12alpha-trihydroxy-5beta-cholanoyl-CoA:propanoyl-CoA C-acyltransferase, EC 2.3.1.176
   Propionyl-CoA + Choloyl-CoA <=> CoA + 3alpha,7alpha,12alpha-Trihydroxy-5beta-24-oxocholestanoyl-CoA  (cytosol)
   Genes: 1590_._214_._peg_._1360 or 1590_._214_._peg_._3051 or 1590_._214_._peg_._3371

6. Propanoyl-CoA:acetyl-CoA C-acyltransferase, EC 2.3.1.176
   Propionyl-CoA + Chenodeoxycholoyl-CoA <=> CoA + 3alpha,7alpha-Dihydroxy-5beta-24-oxocholestanoyl-CoA  (cytosol)
   Genes: 1590_._214_._peg_._1360 or 1590_._214_._peg_._3051 or 1590_._214_._peg_._3371

Subsystem: Primary bile acid biosynthesis